One subsystem of Results_151015_negative_control_0.25_iMM904_NADcorrected_1127_FTHFLm (tlawrence3/Tasmanian-Devil), a genome-scale metabolic model of Saccharomyces cerevisiae S288C: 5 reactions.
The model file names no subsystems; reactions are grouped by the subsystem or pathway that their identifiers have in BiGG, VMH, KEGG or MetaCyc, so a group may be only a fragment of its pathway.

reaction | equation | compartment | EC | gene rule | PMID
CO2 nuclear transport via diffusion | CO2 [nucleus] ⇌ CO2 [cytosol] | several | - | - | -
H2O transport  nuclear | H2O [nucleus] ⇌ H2O [cytosol] | several | - | - | -
Bicarbonate nuclear transport via diffusion | Bicarbonate [cytosol] ⇌ Bicarbonate [nucleus] | several | - | - | -
Aspartate nuclear transport via proton symport | L_Aspartate [cytosol] + H [cytosol] ⇌ L_Aspartate [nucleus] + H [nucleus] | several | - | - | -
L aspartate nuclear transport via diffusion | L_Aspartate [nucleus] ⇌ L_Aspartate [cytosol] | several | - | - | -

Subsystem: Transport, Nuclear